Microbial metabolism in diverse environments - Moritella marina (part 2 of 2)
KEGG pathway mmaa01120
Organism: Moritella marina (Prokaryotes > Bacteria > other Gammaproteobacteria > Moritella)
The steps and any description are KEGG's general ones. This genome's genes are matched to them by orthology.
Only part of this genome's gene assignments is listed here.

Further reactions:
  Pyruvate <=> Acetyl-CoA. Pyruvate + CoA + NAD+ <=> Acetyl-CoA + CO2 + NADH + H+ (R00209, EC 1.2.1.104). Catalysed by pyruvate dehydrogenase E1 component: aceE (FR932_19325); dihydrolipoyl dehydrogenase: FR932_05400, FR932_11740, lpdA (FR932_19335); pyruvate dehydrogenase E2 component (dihydrolipoyllysine-residue acetyltransferase): aceF (FR932_19330).
  Pyruvate <=> Acetyl-CoA. Acetyl-CoA + Formate <=> CoA + Pyruvate (R00212, EC 2.3.1.54). Catalysed by formate C-acetyltransferase: pflB (FR932_11635).
  Succinate semialdehyde <=> Succinate. Succinate semialdehyde + NAD+ + H2O <=> Succinate + NADH + H+ (R00713, EC 1.2.1.16). Catalysed by succinate-semialdehyde dehydrogenase / glutarate-semialdehyde dehydrogenase: FR932_12765.
  Succinate semialdehyde <=> Succinate. Succinate semialdehyde + NADP+ + H2O <=> Succinate + NADPH + H+ (R00714, EC 1.2.1.16, 1.2.1.79). Catalysed by succinate-semialdehyde dehydrogenase / glutarate-semialdehyde dehydrogenase: FR932_12765.
  L-Glutamate <=> L-Glutamine. 2 L-Glutamate + NADP+ <=> L-Glutamine + 2-Oxoglutarate + NADPH + H+ (R00114, EC 1.4.1.13). Catalysed by glutamate synthase (NADPH) large chain: gltB; glutamate synthase (NADPH) small chain: FR932_01025.
  L-Glutamate <=> 2-Oxoglutarate. L-Glutamate + NAD+ + H2O <=> 2-Oxoglutarate + Ammonia + NADH + H+ (R00243, EC 1.4.1.2). Catalysed by glutamate dehydrogenase: FR932_06805.
  2-Oxoglutarate <=> Succinyl-CoA. 2-Oxoglutarate + CoA + NAD+ <=> Succinyl-CoA + CO2 + NADH + H+ (R08549, EC 1.2.1.105). Catalysed by 2-oxoglutarate dehydrogenase E1 component: sucA (FR932_07655); dihydrolipoyl dehydrogenase: FR932_05400, FR932_11740, lpdA; 2-oxoglutarate dehydrogenase E2 component (dihydrolipoamide succinyltransferase): odhB (FR932_07650).
  L-Glutamate <=> L-Glutamyl-tRNA(Glu). tRNA(Glu) + L-Glutamate + ATP <=> L-Glutamyl-tRNA(Glu) + Diphosphate + AMP (R05578, EC 6.1.1.17). Catalysed by glutamyl-tRNA synthetase: gltX (FR932_11680).
  L-Glutamyl-tRNA(Glu) <=> (S)-4-Amino-5-oxopentanoate. L-Glutamyl-tRNA(Glu) + NADPH + H+ <=> (S)-4-Amino-5-oxopentanoate + tRNA(Glu) + NADP+ (R04109, EC 1.2.1.70). Catalysed by glutamyl-tRNA reductase: hemA (FR932_20640).
  (S)-4-Amino-5-oxopentanoate <=> 5-Aminolevulinate. 5-Aminolevulinate <=> (S)-4-Amino-5-oxopentanoate (R02272, EC 5.4.3.8). Catalysed by glutamate-1-semialdehyde 2,1-aminomutase: hemL (FR932_00805).
  5-Aminolevulinate <=> Porphobilinogen. 2 5-Aminolevulinate <=> Porphobilinogen + 2 H2O (R00036, EC 4.2.1.24). Catalysed by porphobilinogen synthase: hemB (FR932_17550).
  Porphobilinogen <=> Hydroxymethylbilane. 4 Porphobilinogen + H2O <=> Hydroxymethylbilane + 4 Ammonia (R00084, EC 2.5.1.61). Catalysed by hydroxymethylbilane synthase: hemC (FR932_17500).
  Hydroxymethylbilane <=> Uroporphyrinogen III. Hydroxymethylbilane <=> Uroporphyrinogen III + H2O (R03165, EC 4.2.1.75). Catalysed by uroporphyrinogen-III synthase: FR932_17505.
  Uroporphyrinogen III <=> Precorrin 2. 2 S-Adenosyl-L-methionine + Uroporphyrinogen III <=> 2 S-Adenosyl-L-homocysteine + Precorrin 2 (R03194, EC 2.1.1.107). Catalysed by uroporphyrin-III C-methyltransferase: cobA (FR932_15880), cobA (FR932_19530); uroporphyrin-III C-methyltransferase: FR932_17510.
  Isocitrate <=> Glyoxylate. Isocitrate <=> Succinate + Glyoxylate (R00479, EC 4.1.3.1). Catalysed by isocitrate/methylisocitrate lyase: FR932_00580, FR932_00625.
  Isocitrate <=> 2-Oxoglutarate. Isocitrate + NAD+ <=> 2-Oxoglutarate + CO2 + NADH + H+ (R00709, EC 1.1.1.41). Catalysed by isocitrate dehydrogenase (NAD+): FR932_20685.
  3-Phospho-D-glycerate <=> 3-Phosphonooxypyruvate. 3-Phospho-D-glycerate + NAD+ <=> 3-Phosphonooxypyruvate + NADH + H+ (R01513, EC 1.1.1.95). Catalysed by D-3-phosphoglycerate dehydrogenase / 2-oxoglutarate reductase: serA (FR932_13615).
  Glycerone phosphate <=> Methylglyoxal. Glycerone phosphate <=> Methylglyoxal + Orthophosphate (R01016, EC 4.2.3.3). Catalysed by methylglyoxal synthase: FR932_20290.
  D-Ribose 5-phosphate <=> 5-Phospho-alpha-D-ribose 1-diphosphate. ATP + D-Ribose 5-phosphate <=> AMP + 5-Phospho-alpha-D-ribose 1-diphosphate (R01049, EC 2.7.6.1). Catalysed by ribose-phosphate pyrophosphokinase: FR932_20625.
  L-Lysine <=> N6-Hydroxy-L-lysine. L-Lysine + Oxygen + NADPH + H+ <=> N6-Hydroxy-L-lysine + NADP+ + H2O (R00448, EC 1.14.13.59). Catalysed by lysine N6-hydroxylase: FR932_14170.
  N2-Citryl-N6-acetyl-N6-hydroxy-L-lysine <=> Aerobactin. N2-Citryl-N6-acetyl-N6-hydroxy-L-lysine + N6-Acetyl-N6-hydroxy-L-lysine + ATP <=> Aerobactin + AMP + Diphosphate (R10091, EC 6.3.2.39). Catalysed by aerobactin synthase: FR932_14210.
  L-Serine <=> O-Acetyl-L-serine. L-Serine + Acetyl-CoA <=> O-Acetyl-L-serine + CoA (R00586, EC 2.3.1.30). Catalysed by serine O-acetyltransferase: cysE (FR932_16815).
  Hydrogen sulfide + O-Acetyl-L-serine <=> Acetate + L-Cysteine. O-Acetyl-L-serine + Hydrogen sulfide <=> L-Cysteine + Acetate (R00897, EC 2.5.1.47). Catalysed by cysteine synthase: cysK (FR932_08005), cysK (FR932_11710).
  L-Serine <=> 5,10-Methylenetetrahydromethanopterin. L-Serine + 5,6,7,8-Tetrahydromethanopterin <=> 5,10-Methylenetetrahydromethanopterin + Glycine + H2O (R09099, EC 2.1.2.1). Catalysed by glycine hydroxymethyltransferase: FR932_21350.
  2-Phospho-D-glycerate <=> 3-Phospho-D-glycerate (R01518, EC 5.4.2.12). Catalysed by 2,3-bisphosphoglycerate-independent phosphoglycerate mutase: gpmM (FR932_18730).
  alpha-D-Glucose 6-phosphate <=> beta-D-Fructose 6-phosphate (R02740, EC 5.3.1.9). Catalysed by glucose-6-phosphate isomerase: FR932_17675.
  Homogentisate <=> 4-Maleylacetoacetate. Homogentisate + Oxygen <=> 4-Maleylacetoacetate (R02519, EC 1.13.11.5). Catalysed by homogentisate 1,2-dioxygenase: FR932_17035.
  4-Hydroxybenzoate <=> Phenol. 4-Hydroxybenzoate <=> Phenol + CO2 (R01238, EC 4.1.1.61). Catalysed by flavin prenyltransferase: FR932_21120.
  Formate <=> CO2. Formate + NAD+ <=> H+ + CO2 + NADH (R00519, EC 1.17.1.9). Catalysed by formate dehydrogenase major subunit: FR932_11970, FR932_13995; formate dehydrogenase iron-sulfur subunit: FR932_13990; formate dehydrogenase subunit gamma: FR932_13985.
  Formaldehyde <=> S-(Hydroxymethyl)glutathione. Glutathione + Formaldehyde <=> S-(Hydroxymethyl)glutathione (R06982, EC 4.4.1.22). Catalysed by S-(hydroxymethyl)glutathione synthase: gfa (FR932_02530).
  S-(Hydroxymethyl)glutathione <=> S-Formylglutathione. S-(Hydroxymethyl)glutathione + NAD+ <=> S-Formylglutathione + NADH + H+ (R06983, EC 1.1.1.284). Catalysed by S-(hydroxymethyl)glutathione dehydrogenase / alcohol dehydrogenase: FR932_16850, FR932_17170.
  S-Formylglutathione <=> Formate. S-Formylglutathione + H2O <=> Formate + Glutathione (R00527, EC 3.1.2.12). Catalysed by S-formylglutathione hydrolase: fghA (FR932_16845).
  D-Gluconic acid <=> 6-Phospho-D-gluconate. ATP + D-Gluconic acid <=> ADP + 6-Phospho-D-gluconate (R01737, EC 2.7.1.12). Catalysed by gluconokinase: FR932_02670.
  L-Aspartate 4-semialdehyde <=> (2S,4S)-4-Hydroxy-2,3,4,5-tetrahydrodipicolinate. L-Aspartate 4-semialdehyde + Pyruvate <=> (2S,4S)-4-Hydroxy-2,3,4,5-tetrahydrodipicolinate + H2O (R10147, EC 4.3.3.7). Catalysed by 4-hydroxy-tetrahydrodipicolinate synthase: dapA (FR932_00910), FR932_19425.
  L-2,4-Diaminobutanoate <=> 1,3-Diaminopropane. L-2,4-Diaminobutanoate <=> 1,3-Diaminopropane + CO2 (R07650, EC 4.1.1.86). Catalysed by L-2,4-diaminobutyrate decarboxylase: FR932_05515.
  3-Hydroxypimeloyl-CoA <=> 3-Oxopimeloyl-CoA. 3-Hydroxypimeloyl-CoA + NAD+ <=> 3-Oxopimeloyl-CoA + NADH + H+ (R05305, EC 1.1.1.35). Catalysed by 3-hydroxyacyl-CoA dehydrogenase / enoyl-CoA hydratase / 3-hydroxybutyryl-CoA epimerase: FR932_06055, fadJ; 3-hydroxyacyl-CoA dehydrogenase / enoyl-CoA hydratase / 3-hydroxybutyryl-CoA epimerase / enoyl-CoA isomerase: fadB.
  3-Oxopimeloyl-CoA <=> Glutaryl-CoA. 3-Oxopimeloyl-CoA + CoA <=> Glutaryl-CoA + Acetyl-CoA (R05586, EC 2.3.1.16). Catalysed by acetyl-CoA acyltransferase: fadI, fadA.
  Xanthine <=> Urate. Xanthine + NAD+ + H2O <=> Urate + NADH + H+ (R02103, EC 1.17.1.4). Catalysed by xanthine dehydrogenase small subunit: xdhA (FR932_11540); xanthine dehydrogenase large subunit: xdhB (FR932_11535).
  5-Hydroxyisourate <=> 5-Hydroxy-2-oxo-4-ureido-2,5-dihydro-1H-imidazole-5-carboxylate. 5-Hydroxyisourate + H2O <=> 5-Hydroxy-2-oxo-4-ureido-2,5-dihydro-1H-imidazole-5-carboxylate (R06601, EC 3.5.2.17). Catalysed by 5-hydroxyisourate hydrolase: uraH (FR932_11455).
  (S)-Allantoin <=> Allantoate. (S)-Allantoin + H2O <=> Allantoate (R02425, EC 3.5.2.5). Catalysed by allantoinase: puuE (FR932_11460).
  Allantoate <=> (S)-Ureidoglycolate + Urea. Allantoate + H2O <=> (S)-Ureidoglycolate + Urea (R02422, EC 3.5.3.4). Catalysed by allantoicase: alc (FR932_11470).
  Urea <=> HCO3- + Ammonia. Urea + 2 H2O <=> HCO3- + 2 Ammonia (R13420, EC 3.5.1.5). Catalysed by urease subunit alpha: ureC (FR932_14850); urease subunit beta: FR932_14855; urease subunit gamma: FR932_14860.
  Ammonia <=> L-Glutamine. ATP + L-Glutamate + Ammonia <=> ADP + Orthophosphate + L-Glutamine (R00253, EC 6.3.1.2). Catalysed by glutamine synthetase: FR932_08525, FR932_17230.
  (S)-Ureidoglycine <=> (S)-Ureidoglycolate. (S)-Ureidoglycine + H2O <=> (S)-Ureidoglycolate + Ammonia (R05554, EC 3.5.3.26). Catalysed by (S)-ureidoglycine aminohydrolase: FR932_08500.
  3'-Phosphoadenylyl sulfate <=> Adenylyl sulfate. 3'-Phosphoadenylyl sulfate + H2O <=> Adenylyl sulfate + Orthophosphate (R00508, EC 3.1.3.7). Catalysed by 3'(2'), 5'-bisphosphate nucleotidase: FR932_09620, cysQ (FR932_14510), cysQ (FR932_16215).
  Sulfite <=> Sulfate. Sulfite + H2O + 2 Ferricytochrome c <=> Sulfate + 2 Ferrocytochrome c + 2 H+ (R00528, EC 1.8.2.1). Catalysed by sulfite dehydrogenase (cytochrome) subunit A: FR932_07295.
  O-Succinyl-L-homoserine + Hydrogen sulfide <=> L-Homocysteine + Succinate (R01288, EC 2.5.1.48). Catalysed by cystathionine gamma-synthase: metB (FR932_13140).
  Thiosulfate <=> Sulfite. Thiosulfate + Cyanide ion <=> Sulfite + Thiocyanate (R01931, EC 2.8.1.1). Catalysed by thiosulfate sulfurtransferase: glpE (FR932_16930).
  Thiosulfate <=> Tetrathionate. Tetrathionate + 2 e- <=> 2 Thiosulfate (R10150). Catalysed by tetrathionate reductase subunit B: FR932_17070.
  D-Glucose 1-phosphate <=> UDP-glucose. UTP + D-Glucose 1-phosphate <=> Diphosphate + UDP-glucose (R00289, EC 2.7.7.9). Catalysed by UTP--glucose-1-phosphate uridylyltransferase: galU (FR932_21220), galU (FR932_21340).
  UDP-glucose <=> UDP-glucuronate. UDP-glucose + H2O + 2 NAD+ <=> UDP-glucuronate + 2 NADH + 2 H+ (R00286, EC 1.1.1.22). Catalysed by UDPglucose 6-dehydrogenase: FR932_21205, FR932_21330.
  O-Phospho-L-serine <=> L-Serine. O-Phospho-L-serine + H2O <=> L-Serine + Orthophosphate (R00582, EC 3.1.3.3). Catalysed by phosphoserine phosphatase: serB (FR932_21095).
  (R)-Lactate <=> Pyruvate. (R)-Lactate + NAD+ <=> Pyruvate + NADH + H+ (R00704, EC 1.1.1.28). Catalysed by D-lactate dehydrogenase: FR932_05885.
  Ethanol <=> Acetaldehyde. Ethanol + NAD+ <=> Acetaldehyde + NADH + H+ (R00754, EC 1.1.1.1). Catalysed by S-(hydroxymethyl)glutathione dehydrogenase / alcohol dehydrogenase: FR932_16850, FR932_17170; acetaldehyde dehydrogenase / alcohol dehydrogenase: adhE; alcohol dehydrogenase: yiaY (FR932_14035).
  D-Fructose 1-phosphate <=> Glycerone phosphate. D-Fructose 1-phosphate <=> Glycerone phosphate + D-Glyceraldehyde (R02568, EC 4.1.2.13). Catalysed by fructose-bisphosphate aldolase, class II: fbaA.
  alpha-D-Glucose <=> beta-D-Glucose (R01602, EC 5.1.3.3). Catalysed by aldose 1-epimerase: galM (FR932_12560).
  D-Glucose 1-phosphate <=> alpha-D-Glucose 6-phosphate (R00959, EC 5.4.2.2). Catalysed by phosphoglucomutase: FR932_06710.
  Butanal <=> Butanoyl-CoA. Butanal + CoA + NAD+ <=> Butanoyl-CoA + NADH + H+ (R01172, EC 1.2.1.10). Catalysed by acetaldehyde dehydrogenase / alcohol dehydrogenase: adhE.
  Butanoyl-CoA <=> Crotonoyl-CoA. Butanoyl-CoA + NAD+ <=> Crotonoyl-CoA + NADH + H+ (R01171, EC 1.3.1.44). Catalysed by enoyl-[acyl-carrier protein] reductase / trans-2-enoyl-CoA reductase (NAD+): FR932_06125.
  Benzoyl phosphate <=> Benzoate. Benzoyl phosphate + H2O <=> Benzoate + Orthophosphate (R01421, EC 3.6.1.7). Catalysed by acylphosphatase: FR932_04250.
  Cholesterol <=> Cholest-4-en-3-one. Cholesterol + Oxygen <=> Cholest-4-en-3-one + Hydrogen peroxide (R01459, EC 1.1.3.6). Catalysed by cholesterol oxidase: FR932_04570.
  Pyridoxamine <=> Pyridoxal. Pyridoxamine + H2O + Oxygen <=> Pyridoxal + Ammonia + Hydrogen peroxide (R01710, EC 1.4.3.5). Catalysed by pyridoxamine 5'-phosphate oxidase: pdxH (FR932_01555).
  Pyridoxine <=> Pyridoxal. Pyridoxine + Oxygen <=> Pyridoxal + Hydrogen peroxide (R01711, EC 1.4.3.5). Catalysed by pyridoxamine 5'-phosphate oxidase: pdxH.
  L-Homoserine <=> O-Phospho-L-homoserine. ATP + L-Homoserine <=> ADP + O-Phospho-L-homoserine (R01771, EC 2.7.1.39). Catalysed by homoserine kinase: thrB (FR932_13660).
  O-Phospho-L-homoserine <=> L-Threonine. O-Phospho-L-homoserine + H2O <=> L-Threonine + Orthophosphate (R01466, EC 4.2.3.1). Catalysed by threonine synthase: thrC (FR932_13655).
  L-Threonine <=> Glycine. L-Threonine <=> Glycine + Acetaldehyde (R00751, EC 4.1.2.48). Catalysed by threonine aldolase: ltaE (FR932_13755).
  L-Homoserine <=> L-Aspartate 4-semialdehyde. L-Homoserine + NAD+ <=> L-Aspartate 4-semialdehyde + NADH + H+ (R01773, EC 1.1.1.3). Catalysed by bifunctional aspartokinase / homoserine dehydrogenase 1: thrA; bifunctional aspartokinase / homoserine dehydrogenase 2: FR932_18505.
  L-Homoserine <=> L-Aspartate 4-semialdehyde. L-Homoserine + NADP+ <=> L-Aspartate 4-semialdehyde + NADPH + H+ (R01775, EC 1.1.1.3). Catalysed by bifunctional aspartokinase / homoserine dehydrogenase 1: thrA; bifunctional aspartokinase / homoserine dehydrogenase 2: FR932_18505.
  L-Homoserine <=> O-Succinyl-L-homoserine. Succinyl-CoA + L-Homoserine <=> CoA + O-Succinyl-L-homoserine (R01777, EC 2.3.1.46). Catalysed by homoserine O-succinyltransferase/O-acetyltransferase: metA (FR932_19360).
  (4R,7R)-4-Isopropenyl-7-methyl-2-oxo-oxepanone <=> (3R)-6-Hydroxy-3-isopropenyl-heptanoate. (4R,7R)-4-Isopropenyl-7-methyl-2-oxo-oxepanone + H2O <=> (3R)-6-Hydroxy-3-isopropenyl-heptanoate (R06390, EC 3.1.1.83). Catalysed by epsilon-lactone hydrolase: FR932_07800, FR932_11410.
  Trimethylamine N-oxide <=> Trimethylamine. Trimethylamine + 2 Ferricytochrome c + H2O <=> Trimethylamine N-oxide + 2 Ferrocytochrome c + 2 H+ (R02560, EC 1.7.2.3). Catalysed by trimethylamine-N-oxide reductase (cytochrome c): torA (FR932_16665).
  epsilon-Caprolactone <=> 6-Hydroxyhexanoic acid. epsilon-Caprolactone + H2O <=> 6-Hydroxyhexanoic acid (R03751, EC 3.1.1.83). Catalysed by epsilon-lactone hydrolase: FR932_07800, FR932_11410.
  N-Succinyl-LL-2,6-diaminoheptanedioate <=> LL-2,6-Diaminoheptanedioate. N-Succinyl-LL-2,6-diaminoheptanedioate + H2O <=> Succinate + LL-2,6-Diaminoheptanedioate (R02734, EC 3.5.1.18). Catalysed by succinyl-diaminopimelate desuccinylase: dapE (FR932_11840).
  LL-2,6-Diaminoheptanedioate <=> meso-2,6-Diaminoheptanedioate (R02735, EC 5.1.1.7). Catalysed by diaminopimelate epimerase: dapF (FR932_03850), dapF (FR932_17405).
  meso-2,6-Diaminoheptanedioate <=> L-Lysine. meso-2,6-Diaminoheptanedioate <=> L-Lysine + CO2 (R00451, EC 4.1.1.20). Catalysed by diaminopimelate decarboxylase: lysA (FR932_17410).
  D-Fructose <=> D-Fructose 1-phosphate. Protein N(pi)-phospho-L-histidine + D-Fructose <=> Protein histidine + D-Fructose 1-phosphate (R03232, EC 2.7.1.202). Catalysed by fructose PTS system EIIBC or EIIC component: fruA (FR932_03020).
  D-Allose 6-phosphate <=> D-Allulose 6-phosphate (R09030, EC 5.3.1.6). Catalysed by ribose 5-phosphate isomerase B: rpiB.
  3-Hydroxy-3-(4-methylpent-3-en-1-yl)glutaryl-CoA <=> 7-Methyl-3-oxo-6-octenoyl-CoA. 3-Hydroxy-3-(4-methylpent-3-en-1-yl)glutaryl-CoA <=> 7-Methyl-3-oxo-6-octenoyl-CoA + Acetate (R08090, EC 4.1.3.4). Catalysed by hydroxymethylglutaryl-CoA lyase: FR932_08435.
  7-Methyl-3-oxo-6-octenoyl-CoA <=> 5-Methylhex-4-enoyl-CoA + Acetyl-CoA. 7-Methyl-3-oxo-6-octenoyl-CoA + CoA <=> 5-Methylhex-4-enoyl-CoA + Acetyl-CoA (R08091, EC 2.3.1.16). Catalysed by acetyl-CoA acyltransferase: fadI, fadA.
  (2E)-5-Methylhexa-2,4-dienoyl-CoA <=> 3-Hydroxy-5-methylhex-4-enoyl-CoA. (2E)-5-Methylhexa-2,4-dienoyl-CoA + H2O <=> 3-Hydroxy-5-methylhex-4-enoyl-CoA (R08093, EC 4.2.1.17). Catalysed by 3-hydroxyacyl-CoA dehydrogenase / enoyl-CoA hydratase / 3-hydroxybutyryl-CoA epimerase: FR932_06055, fadJ; 3-hydroxyacyl-CoA dehydrogenase / enoyl-CoA hydratase / 3-hydroxybutyryl-CoA epimerase / enoyl-CoA isomerase: fadB.
  3-Hydroxy-5-methylhex-4-enoyl-CoA <=> 5-Methyl-3-oxo-4-hexenoyl-CoA. 3-Hydroxy-5-methylhex-4-enoyl-CoA + NAD+ <=> 5-Methyl-3-oxo-4-hexenoyl-CoA + NADH + H+ (R08094, EC 1.1.1.35). Catalysed by 3-hydroxyacyl-CoA dehydrogenase / enoyl-CoA hydratase / 3-hydroxybutyryl-CoA epimerase: FR932_06055, fadJ; 3-hydroxyacyl-CoA dehydrogenase / enoyl-CoA hydratase / 3-hydroxybutyryl-CoA epimerase / enoyl-CoA isomerase: fadB.
  5-Methyl-3-oxo-4-hexenoyl-CoA <=> 3-Methylcrotonyl-CoA. 5-Methyl-3-oxo-4-hexenoyl-CoA + CoA <=> 3-Methylcrotonyl-CoA + Acetyl-CoA (R08095, EC 2.3.1.16). Catalysed by acetyl-CoA acyltransferase: fadI, fadA.
  2-Aminoethylphosphonate <=> Phosphonoacetaldehyde. 2-Aminoethylphosphonate + Pyruvate <=> Phosphonoacetaldehyde + L-Alanine (R04152, EC 2.6.1.37). Catalysed by 2-aminoethylphosphonate-pyruvate transaminase: phnW (FR932_15940).
  O-Phospho-L-serine <=> 3-Phosphonooxypyruvate. O-Phospho-L-serine + 2-Oxoglutarate <=> 3-Phosphonooxypyruvate + L-Glutamate (R04173, EC 2.6.1.52). Catalysed by phosphoserine aminotransferase: serC (FR932_04855), FR932_18430.
  2,3,4,5-Tetrahydrodipicolinate <=> (2S,4S)-4-Hydroxy-2,3,4,5-tetrahydrodipicolinate. 2,3,4,5-Tetrahydrodipicolinate + NAD+ + H2O <=> (2S,4S)-4-Hydroxy-2,3,4,5-tetrahydrodipicolinate + NADH + H+ (R04198, EC 1.17.1.8). Catalysed by 4-hydroxy-tetrahydrodipicolinate reductase: dapB (FR932_13800).
  2,3,4,5-Tetrahydrodipicolinate <=> (2S,4S)-4-Hydroxy-2,3,4,5-tetrahydrodipicolinate. 2,3,4,5-Tetrahydrodipicolinate + NADP+ + H2O <=> (2S,4S)-4-Hydroxy-2,3,4,5-tetrahydrodipicolinate + NADPH + H+ (R04199, EC 1.17.1.8). Catalysed by 4-hydroxy-tetrahydrodipicolinate reductase: dapB.
  2,3,4,5-Tetrahydrodipicolinate <=> N-Succinyl-2-L-amino-6-oxoheptanedioate. Succinyl-CoA + 2,3,4,5-Tetrahydrodipicolinate + H2O <=> CoA + N-Succinyl-2-L-amino-6-oxoheptanedioate (R04365, EC 2.3.1.117). Catalysed by 2,3,4,5-tetrahydropyridine-2,6-dicarboxylate N-succinyltransferase: dapD (FR932_20760).
  N-Succinyl-LL-2,6-diaminoheptanedioate <=> N-Succinyl-2-L-amino-6-oxoheptanedioate. N-Succinyl-LL-2,6-diaminoheptanedioate + 2-Oxoglutarate <=> N-Succinyl-2-L-amino-6-oxoheptanedioate + L-Glutamate (R04475, EC 2.6.1.17). Catalysed by acetylornithine/N-succinyldiaminopimelate aminotransferase: FR932_16100.
  trans-3-Chloro-2-propene-1-ol <=> trans-3-Chloroallyl aldehyde. trans-3-Chloro-2-propene-1-ol + NAD+ <=> trans-3-Chloroallyl aldehyde + NADH + H+ (R05233, EC 1.1.1.1). Catalysed by S-(hydroxymethyl)glutathione dehydrogenase / alcohol dehydrogenase: FR932_16850, FR932_17170; acetaldehyde dehydrogenase / alcohol dehydrogenase: adhE; alcohol dehydrogenase: yiaY.
  cis-3-Chloro-2-propene-1-ol <=> cis-3-Chloroallyl aldehyde. cis-3-Chloro-2-propene-1-ol + NAD+ <=> cis-3-Chloroallyl aldehyde + NADH + H+ (R05234, EC 1.1.1.1). Catalysed by S-(hydroxymethyl)glutathione dehydrogenase / alcohol dehydrogenase: FR932_16850, FR932_17170; acetaldehyde dehydrogenase / alcohol dehydrogenase: adhE; alcohol dehydrogenase: yiaY.
  Benzoylacetyl-CoA <=> Benzoyl-CoA. Benzoylacetyl-CoA + CoA <=> Benzoyl-CoA + Acetyl-CoA (R05506, EC 2.3.1.16). Catalysed by acetyl-CoA acyltransferase: fadI, fadA.
  (4S,7R)-4-Isopropenyl-7-methyl-2-oxo-oxepanone <=> (3S)-6-Hydroxy-3-isopropenyl-heptanoate. (4S,7R)-4-Isopropenyl-7-methyl-2-oxo-oxepanone + H2O <=> (3S)-6-Hydroxy-3-isopropenyl-heptanoate (R06392, EC 3.1.1.83). Catalysed by epsilon-lactone hydrolase: FR932_07800, FR932_11410.
  1-Hydroxymethylnaphthalene <=> 1-Naphthaldehyde. 1-Hydroxymethylnaphthalene + NAD+ <=> 1-Naphthaldehyde + NADH + H+ (R06917, EC 1.1.1.1). Catalysed by S-(hydroxymethyl)glutathione dehydrogenase / alcohol dehydrogenase: FR932_16850, FR932_17170; acetaldehyde dehydrogenase / alcohol dehydrogenase: adhE; alcohol dehydrogenase: yiaY.
  (2-Naphthyl)methanol <=> 2-Naphthaldehyde. (2-Naphthyl)methanol + NAD+ <=> 2-Naphthaldehyde + NADH + H+ (R06927, EC 1.1.1.1). Catalysed by S-(hydroxymethyl)glutathione dehydrogenase / alcohol dehydrogenase: FR932_16850, FR932_17170; acetaldehyde dehydrogenase / alcohol dehydrogenase: adhE; alcohol dehydrogenase: yiaY.
  3,24-Dioxocholest-4-en-26-oyl-CoA <=> 3-Oxochol-4-en-24-oyl-CoA. 3,24-Dioxocholest-4-en-26-oyl-CoA + CoA <=> 3-Oxochol-4-en-24-oyl-CoA + Propanoyl-CoA (R13467, EC 2.3.1.16). Catalysed by acetyl-CoA acyltransferase: fadI, fadA.
  3,22-Dioxochol-4-en-24-oyl-CoA <=> 3-Oxopregnene-20-carboxyl-CoA. 3,22-Dioxochol-4-en-24-oyl-CoA + CoA <=> 3-Oxopregnene-20-carboxyl-CoA + Acetyl-CoA (R13471, EC 2.3.1.16). Catalysed by acetyl-CoA acyltransferase: fadI, fadA.
  3-[(3aS,4S,5R,7aS)-5-Hydroxy-7a-methyl-1-oxooctahydro-1H-inden-4-yl]-3-oxopropanoyl-CoA <=> (3aS,4S,5R,7aS)-5-Hydroxy-7a-methyl-1-oxooctahydro-1H-indene-4-carboxyl-CoA + Acetyl-CoA. 3-[(3aS,4S,5R,7aS)-5-Hydroxy-7a-methyl-1-oxooctahydro-1H-inden-4-yl]-3-oxopropanoyl-CoA + CoA <=> (3aS,4S,5R,7aS)-5-Hydroxy-7a-methyl-1-oxooctahydro-1H-indene-4-carboxyl-CoA + Acetyl-CoA (R13479, EC 2.3.1.16). Catalysed by acetyl-CoA acyltransferase: fadI, fadA.
  9-Carboxy-6-methyl-3,7-dioxononanoyl-CoA <=> 7-Carboxy-4-methyl-5-oxoheptanoyl-CoA. 9-Carboxy-6-methyl-3,7-dioxononanoyl-CoA + CoA <=> 7-Carboxy-4-methyl-5-oxoheptanoyl-CoA + Acetyl-CoA (R13483, EC 2.3.1.16). Catalysed by acetyl-CoA acyltransferase: fadI, fadA.

Other genes on the map:
  torC (FR932_16670): trimethylamine-N-oxide reductase (cytochrome c), cytochrome c-type subunit TorC [K03532]
  torD (FR932_21345): TorA specific chaperone [K03533]
  fdx (FR932_14125): ferredoxin, 2Fe-2S [K04755]

Modules complete in this genome:
  Pentose phosphate pathway (Pentose phosphate cycle) (M00004)
  Pentose phosphate pathway, oxidative phase, glucose-6P => ribulose-5P (M00006)
  Pentose phosphate pathway, non-oxidative phase, fructose-6P => ribose-5P (M00007)
  Assimilatory sulfate reduction, sulfate => H2S (M00176)
  Dissimilatory nitrate reduction, nitrate => ammonia (M00530)
  Phosphate acetyltransferase-acetate kinase pathway, acetyl-CoA => acetate (M00579)
  CAM (Crassulacean acid metabolism), dark (M00168)
  Methylcitrate cycle (M00982)
